2576376.3 (emmamglass/PATHGENN): Riboflavin metabolism
Organism: Streptococcus sp. 1643
4 reactions and 11 genes.
The model file names no subsystems; reactions are grouped by the subsystem or pathway that their identifiers have in BiGG, VMH, KEGG or MetaCyc, so a group may be only a fragment of its pathway.
Identifiers like and:GRQ40_04100 are KEGG genes, often of other species, which seem to stand in for this genome's matching genes.

1. 5-amino-6-(5-phosphoribitylamino)uracil phosphatase, EC 3.1.3.-, 3.1.3.104
   5-Amino-6--5-phosphoribitylaminouracil + H2O → 4--1-D-Ribitylamino-5-aminouracil + Phosphate  (cytosol)
   Genes: and:GRQ40_04100 or tap:GZ22_16175 or sor:SOR_0223 or bsn:BSn5_13635 or erm:EYR00_04730 or jda:BW727_101318 or bmet:BMMGA3_09445 or vig:BKP57_17365 or ssah:HSISS4_00894

2. Fmn Hydrolase, EC 3.1.3.-, 3.1.3.102, 3.1.3.2
   H2O + FMN → Phosphate + H+ + Riboflavin  (cytosol)
   Genes: erm:EYR00_04730 or jda:BW727_101318 or ssah:HSISS4_00894

3. ATP:riboflavin 5'-phosphotransferase, EC 2.7.1.26
   ATP + Riboflavin ⇌ ADP + FMN  (cytosol)
   Genes: stv:V470_04065 or sbr:SY1_23010

4. ATP:FMN adenylyltransferase, EC 2.7.7.2
   ATP + FMN → PPi + FAD  (cytosol)
   Genes: stv:V470_04065 or sbr:SY1_23010